Generated by homology with MetaCyc database (JunGeng/Microbiota-D3): dTDP-D-desosamine biosynthesis
Organism: Bilophila wadsworthia ATCC 49260
3 reactions and 6 genes.

1. glucose-1-phosphate thymidylyltransferase;dTDP-glucose pyrophosphorylase, EC 2.7.7.24
   alpha-D-glucopyranose 1-phosphate + H+ + dTTP -> dTDP-alpha-D-glucose + diphosphate  (system)
   Genes: WP_029436017.1 or WP_029436375.1
   Rhea 15228; KEGG R02328

2. dTDP-glucose 4,6-dehydratase;dTDP-D-glucose 4,6-dehydratase;dTDP-glucose-4,6-dehydratase, EC 4.2.1.46
   dTDP-alpha-D-glucose -> dTDP-4-dehydro-6-deoxy-alpha-D-glucopyranose + H2O  (system)
   Genes: WP_005024973.1 or WP_029436018.1
   Rhea 17221; KEGG R06513

3. dTDP-3-oxo-3,4,6-trideoxy-alpha-D-glucopyranose transaminase;dTDP-3-dehydro-4,6-deoxy-alpha-D-glucose transaminase, EC 2.6.1.106
   2-oxoglutarate + dTDP-3-amino-3,4,6-trideoxy-alpha-D-glucopyranose <-> dTDP-3-dehydro-4,6-deoxy-alpha-D-glucose + L-glutamate  (system)
   Genes: WP_005028086.1 or WP_029435480.1
   Evidence: PMID 18327916
   Rhea 39910; KEGG R06426